# De Novo Triacylglycerol Biosynthesis TG(18:4(6Z,9Z,12Z,15Z)/20:2(11Z,14Z)/24:0) (SMP0067327, PW068337)

Organism: Mus musculus
Category: Metabolite Pathway / Metabolic

## Summary
A triglyceride (TG, triacylglycerol, TAG, or triacylglyceride) is an ester derived from glycerol and three fatty acids. Triglycerides are the main constituents of body fat in humans and other animals, as well as vegetable fat. They are also present in the blood to enable the bidirectional transference of adipose fat and blood glucose from the liver, and are a major component of human skin oils (Wikipedia). De novo biosynthesis of triglycerides is also known as the phosphatidic acid pathway, and it is mainly associated with the liver and adipose tissue. All membrane-localized enzymes are coloured dark green in the image. First, dihydroxyacetone phosphate (or glycerone phosphate) from glycolysis is used by the cytosolic enzyme glycerol-3-phosphate dehydrogenase [NAD(+)] to synthesize sn-glycerol 3-phosphate. Second, the mitochondrial outer membrane enzyme glycerol-3-phosphate acyltransferase esterifies an acyl-group to the sn-1 position of sn-glycerol 3-phosphate to form 1-acyl-sn-glycerol 3-phosphate (lysophosphatidic acid or LPA). The next three steps are localized to the endoplasmic reticulum membrane. The enzyme 1-acyl-sn-glycerol-3-phosphate acyltransferase converts LPA into phosphatidic acid (1,2-diacyl-sn-glycerol 3-phosphate) by esterifying an acyl-group to the sn-2 position of the glycerol backbone. Next, magnesium-dependent phosphatidate phosphatase catalyzes the conversion of phosphatidic acid into diacylglycerol. Last, the enzyme diacylglycerol O-acyltransferase synthesizes triacylglycerol from diacylglycerol and a fatty acyl-CoA.

## Proteins
Diacylglycerol O-acyltransferase 1 (Dgat1, Q9Z2A7); Glycerol-3-phosphate acyltransferase 1, mitochondrial (Gpam, Q61586); Phosphatidate phosphatase LPIN1 (Lpin1, Q91ZP3); 1-acyl-sn-glycerol-3-phosphate acyltransferase beta (Agpat2, Q8K3K7); Glycerol-3-phosphate dehydrogenase [NAD(+)], cytoplasmic (Gpd1, P13707)

## Metabolites
Coenzyme A; DG(18:4(6Z,9Z,12Z,15Z)/20:2(11Z,14Z)/0:0); Dihydroxyacetone phosphate; Eicosadienoyl-CoA; Glycerol 3-phosphate; Hydrogen Ion; LPA(18:4(6Z,9Z,12Z,15Z)/0:0); NAD; NADH; PA(18:4(6Z,9Z,12Z,15Z)/20:2(11Z,14Z)); Phosphate; Stearidonoyl-CoA; TG(18:4(6Z,9Z,12Z,15Z)/20:2(11Z,14Z)/24:0); Tetracosanoyl-CoA; Water

## Reactions
1. NADH + Dihydroxyacetone phosphate + Hydrogen Ion => NAD + Glycerol 3-phosphate; enzyme: Glycerol-3-phosphate dehydrogenase [NAD(+)], cytoplasmic (Gpd1)
2. Glycerol 3-phosphate + Stearidonoyl-CoA => Coenzyme A + LPA(18:4(6Z,9Z,12Z,15Z)/0:0); enzyme: Glycerol-3-phosphate acyltransferase 1, mitochondrial (Gpam)
3. Transport: LPA(18:4(6Z,9Z,12Z,15Z)/0:0) [Mitochondrial Outer Membrane] => LPA(18:4(6Z,9Z,12Z,15Z)/0:0) [Endoplasmic Reticulum Membrane]
4. LPA(18:4(6Z,9Z,12Z,15Z)/0:0) + Eicosadienoyl-CoA => Coenzyme A + PA(18:4(6Z,9Z,12Z,15Z)/20:2(11Z,14Z)); enzyme: 1-acyl-sn-glycerol-3-phosphate acyltransferase beta (Agpat2)
5. Water + PA(18:4(6Z,9Z,12Z,15Z)/20:2(11Z,14Z)) => DG(18:4(6Z,9Z,12Z,15Z)/20:2(11Z,14Z)/0:0) + Phosphate; enzyme: Phosphatidate phosphatase LPIN1 (Lpin1)
6. Tetracosanoyl-CoA + DG(18:4(6Z,9Z,12Z,15Z)/20:2(11Z,14Z)/0:0) => Coenzyme A + TG(18:4(6Z,9Z,12Z,15Z)/20:2(11Z,14Z)/24:0); enzyme: Diacylglycerol O-acyltransferase 1 (Dgat1)

## Linked pathways
Glycolysis via Dihydroxyacetone phosphate

## References
PMID 8944226, PMID 3027100, PMID 3755721, PMID 3015943, PMID 11792863, PMID 11138012, PMID 16141072